# Histidine metabolism - Dactylosporangium vinaceum NRRL B-16293
KEGG pathway dmat00340
Organism: Dactylosporangium vinaceum NRRL B-16293 (Prokaryotes > Bacteria > Actinomycetota > Dactylosporangium)
The steps and any description are KEGG's general ones. This genome's genes are matched to them by orthology.
Class: Metabolism > Amino acid metabolism

## Histidine biosynthesis, PRPP => histidine (module M00026, complete in this genome)
1. 5-Phospho-alpha-D-ribose 1-diphosphate <=> 1-(5-Phospho-D-ribosyl)-ATP. 1-(5-Phospho-D-ribosyl)-ATP + Diphosphate <=> ATP + 5-Phospho-alpha-D-ribose 1-diphosphate (R01071, EC 2.4.2.17). Catalysed by ATP phosphoribosyltransferase: Dmats_36640.
2. 1-(5-Phospho-D-ribosyl)-ATP => Phosphoribosyl-AMP. 1-(5-Phospho-D-ribosyl)-ATP + H2O <=> Phosphoribosyl-AMP + Diphosphate (R04035, EC 3.6.1.31). Catalysed by phosphoribosyl-ATP pyrophosphohydrolase: Dmats_36645.
3. Phosphoribosyl-AMP => 5-(5-Phospho-D-ribosylaminoformimino)-1-(5-phosphoribosyl)-imidazole-4-carboxamide. Phosphoribosyl-AMP + H2O <=> 5-(5-Phospho-D-ribosylaminoformimino)-1-(5-phosphoribosyl)-imidazole-4-carboxamide (R04037, EC 3.5.4.19). Catalysed by phosphoribosyl-AMP cyclohydrolase: hisI (Dmats_38515).
4. 5-(5-Phospho-D-ribosylaminoformimino)-1-(5-phosphoribosyl)-imidazole-4-carboxamide <=> N-(5'-Phospho-D-1'-ribulosylformimino)-5-amino-1-(5''-phospho-D-ribosyl)-4-imidazolecarboxamide (R04640, EC 5.3.1.16). Catalysed by phosphoribosyl isomerase A: priA (Dmats_38590).
5. N-(5'-Phospho-D-1'-ribulosylformimino)-5-amino-1-(5''-phospho-D-ribosyl)-4-imidazolecarboxamide => D-erythro-1-(Imidazol-4-yl)glycerol 3-phosphate. N-(5'-Phospho-D-1'-ribulosylformimino)-5-amino-1-(5''-phospho-D-ribosyl)-4-imidazolecarboxamide + L-Glutamine <=> D-erythro-1-(Imidazol-4-yl)glycerol 3-phosphate + 1-(5'-Phosphoribosyl)-5-amino-4-imidazolecarboxamide + L-Glutamate (R04558, EC 4.3.2.10). Catalysed by imidazole glycerol-phosphate synthase subunit HisF: hisF (Dmats_38585); imidazole glycerol-phosphate synthase subunit HisH: hisH (Dmats_38600).
6. D-erythro-1-(Imidazol-4-yl)glycerol 3-phosphate => 3-(Imidazol-4-yl)-2-oxopropyl phosphate. D-erythro-1-(Imidazol-4-yl)glycerol 3-phosphate <=> 3-(Imidazol-4-yl)-2-oxopropyl phosphate + H2O (R03457, EC 4.2.1.19). Catalysed by imidazoleglycerol-phosphate dehydratase: hisB (Dmats_38610).
7. 3-(Imidazol-4-yl)-2-oxopropyl phosphate <=> L-Histidinol phosphate. L-Histidinol phosphate + 2-Oxoglutarate <=> 3-(Imidazol-4-yl)-2-oxopropyl phosphate + L-Glutamate (R03243, EC 2.6.1.9). Catalysed by histidinol-phosphate aminotransferase: hisC (Dmats_01365), Dmats_38615, Dmats_41050.
8. L-Histidinol phosphate => L-Histidinol. L-Histidinol phosphate + H2O <=> L-Histidinol + Orthophosphate (R03013, EC 3.1.3.15). Catalysed by histidinol-phosphatase (PHP family): Dmats_13080; histidinol-phosphatase: hisN (Dmats_05880).
9. L-Histidinol => L-Histidinal. L-Histidinol + NAD+ <=> L-Histidinal + NADH + H+ (R03012, EC 1.1.1.23). Catalysed by histidinol dehydrogenase: hisD (Dmats_38620).
10. L-Histidinal => L-Histidine. L-Histidinal + H2O + NAD+ <=> L-Histidine + NADH + H+ (R01163, EC 1.1.1.23). Catalysed by histidinol dehydrogenase: hisD.

## Ergothioneine biosynthesis, bacteria, histidine => ergothioneine (module M01062, partly present)
1. L-Glutamate + L-Cysteine => gamma-L-Glutamyl-L-cysteine. ATP + L-Glutamate + L-Cysteine <=> ADP + Orthophosphate + gamma-L-Glutamyl-L-cysteine (R00894, EC 6.3.2.2). Catalysed by glutamate---cysteine ligase: Dmats_23285, egtA (Dmats_34695).
2. New starting compound: L-Histidine => Hercynine. L-Histidine + 3 S-Adenosyl-L-methionine + H+ <=> Hercynine + 3 S-Adenosyl-L-homocysteine (R01169, EC 2.1.1.44). Catalysed by L-histidine Nalpha-methyltransferase: egtD (Dmats_34710).
3. gamma-L-Glutamyl-L-cysteine + Hercynine => gamma-L-Glutamyl-S-(hercyn-2-yl)-L-cysteine S-oxide. Hercynine + gamma-L-Glutamyl-L-cysteine + Oxygen <=> gamma-L-Glutamyl-S-(hercyn-2-yl)-L-cysteine S-oxide + H2O (R11013, EC 1.14.99.50). Catalysed by gamma-glutamyl hercynylcysteine S-oxide synthase: Dmats_34700.
4. gamma-L-Glutamyl-S-(hercyn-2-yl)-L-cysteine S-oxide => S-(Hercyn-2-yl)-L-cysteine S-oxide. gamma-L-Glutamyl-S-(hercyn-2-yl)-L-cysteine S-oxide + H2O <=> S-(Hercyn-2-yl)-L-cysteine S-oxide + L-Glutamate (R11021, EC 3.5.1.118). Catalysed by gamma-glutamyl hercynylcysteine S-oxide hydrolase: egtC (Dmats_34705).
5. S-(Hercyn-2-yl)-L-cysteine S-oxide => Ergothioneine. Reaction R11023. No gene is listed for this step.

## Histidine degradation, histidine => N-formiminoglutamate => glutamate (module M00045, partly present)
1. L-Histidine => Urocanate. L-Histidine <=> Urocanate + Ammonia (R01168, EC 4.3.1.3). Catalysed by histidine ammonia-lyase: hutH (Dmats_42625).
2. Urocanate => 4-Imidazolone-5-propanoate. 4-Imidazolone-5-propanoate <=> Urocanate + H2O (R02914, EC 4.2.1.49). Catalysed by urocanate hydratase: Dmats_42600.
3. 4-Imidazolone-5-propanoate => N-Formimino-L-glutamate. 4-Imidazolone-5-propanoate + H2O <=> N-Formimino-L-glutamate (R02288, EC 3.5.2.7). Catalysed by imidazolonepropionase: hutI (Dmats_42620).
4. N-Formimino-L-glutamate => N-Formyl-L-glutamate. Reaction R02286. No gene is listed for this step.
5. N-Formyl-L-glutamate => L-Glutamate. Reaction R00525. No gene is listed for this step.

## Further reactions
- Imidazole-4-acetaldehyde => Imidazole-4-acetate. Imidazole-4-acetaldehyde + NAD+ + H2O <=> Imidazole-4-acetate + NADH + H+ (R04065, EC 1.2.1.3). Catalysed by aldehyde dehydrogenase (NAD+): Dmats_04350, Dmats_37415.

## Modules complete in this genome
- Histidine biosynthesis, PRPP => histidine (M00026)
